One subsystem of Lactobacillus plantarum strain HFC8 (Tjmoutinho/Lactobacillus), a genome-scale metabolic model of Lactiplantibacillus plantarum: 16 reactions and 13 genes.
The model file names no subsystems; reactions are grouped by the subsystem or pathway that their identifiers have in BiGG, VMH, KEGG or MetaCyc, so a group may be only a fragment of its pathway.

reaction | equation | compartment | EC | gene rule | PMID
ATP:shikimate 3-phosphotransferase | ATP + Shikimate <-> ADP + H+ + 3-phosphoshikimate | cytosol | 2.7.1.71 | 1590_._154_._peg_._523 | -
Phosphoenolpyruvate:3-phosphoshikimate 5-O-(1-carboxyvinyl)-transferase | Phosphoenolpyruvate + 3-phosphoshikimate -> Phosphate + 5-O--1-Carboxyvinyl-3-phosphoshikimate | cytosol | 2.5.1.19 | - | -
5-O-(1-Carboxyvinyl)-3-phosphoshikimate phosphate-lyase (chorismate-forming) | 5-O--1-Carboxyvinyl-3-phosphoshikimate -> Phosphate + Chorismate | cytosol | 4.2.3.5 | 1590_._154_._peg_._527 | -
Chorismate pyruvate-lyase (amino-accepting) | L-Glutamine + Chorismate -> Pyruvate + L-Glutamate + H+ + Anthranilate | cytosol | 4.1.3.27 | 1590_._154_._peg_._187 | -
N-(5-Phospho-D-ribosyl)anthranilate:pyrophosphate phosphoribosyl-transferase | Anthranilate + PRPP -> PPi + H+ + N-5-phosphoribosyl-anthranilate | cytosol | 2.4.2.18 | 1590_._154_._peg_._189 | -
N-(5-Phospho-beta-D-ribosyl)anthranilate ketol-isomerase | N-5-phosphoribosyl-anthranilate <-> 1-(2-carboxyphenylamino)-1-deoxyribulose 5-phosphate | cytosol | 5.3.1.24 | 1590_._154_._peg_._192 | -
1-(2-Carboxyphenylamino)-1-deoxy-D-ribulose-5-phosphate carboxy-lyase(cyclizing) | H+ + 1-(2-carboxyphenylamino)-1-deoxyribulose 5-phosphate -> H2O + CO2 + Indoleglycerol phosphate | cytosol | 4.1.1.48 | 1590_._154_._peg_._191 | -
(1S,2R)-1-C-(indol-3-yl)glycerol 3-phosphate D-glyceraldehyde-3-phosphate-lyase | Indoleglycerol phosphate <-> Glyceraldehyde3-phosphate + indol | cytosol | 4.1.2.8, 4.2.1.20 | 1590_._154_._peg_._193 and 1590_._154_._peg_._194 | -
L-serine hydro-lyase (adding indole; L-tryptophan-forming) | L-Serine + indol -> H2O + L-Tryptophan | cytosol | 4.2.1.122, 4.2.1.20 | 1590_._154_._peg_._193 and 1590_._154_._peg_._194 | -
chorismate pyruvate-lyase (amino-accepting; anthranilate-forming) | NH3 + Chorismate -> H2O + Pyruvate + H+ + Anthranilate | cytosol | 4.1.3.27 | 1590_._154_._peg_._187 | -
Prephenate:NAD+ oxidoreductase(decarboxylating) | NAD + Prephenate -> NADH + CO2 + p-hydroxyphenylpyruvate | cytosol | 1.3.1.12 | 1590_._154_._peg_._524 | -
Prephenate:NADP+ oxidoreductase(decarboxylating) | NADP + Prephenate -> NADPH + CO2 + p-hydroxyphenylpyruvate | cytosol | 1.3.1.13 | 1590_._154_._peg_._524 | -
Shikimate:NADP+ 3-oxidoreductase | NADP + Shikimate <-> NADPH + H+ + 3-Dehydroshikimate | cytosol | 1.1.1.25, 1.1.1.282 | 1590_._154_._peg_._1763 | -
Phosphoenolpyruvate:D-erythrose-4-phosphate C-(1-carboxyvinyl)transferase (phosphate hydrolysing, 2-carboxy-2-oxoethyl-forming) | H2O + Phosphoenolpyruvate + D-Erythrose4-phosphate -> Phosphate + DAHP | cytosol | 2.5.1.54, 4.1.2.15 | 1590_._154_._peg_._2745 | -
2-Dehydro-3-deoxy-D-arabino-heptonate 7-phosphate phosphate-lyase (cyclyzing) | DAHP -> Phosphate + 5-Dehydroquinate | cytosol | 4.2.3.4 | 1590_._154_._peg_._2746 | -
3-Dehydroquinate hydro-lyase | 5-Dehydroquinate -> H2O + 3-Dehydroshikimate | cytosol | 4.2.1.10 | 1590_._154_._peg_._1760 | -

Subsystem: Phenylalanine, tyrosine and tryptophan biosynthesis